Cardiolipin Biosynthesis CL(14:0/18:1(9Z)/22:0/22:1(13Z)) (SMP0096811, PW097834)

Organism: Drosophila melanogaster
Category: Metabolite Pathway / Metabolic

Summary
Cardiolipin (CL) is an important component of the inner mitochondrial membrane where it constitutes about 20% of the total lipid composition. It is essential for the optimal function of numerous enzymes that are involved in mitochondrial energy metabolism (Wikipedia). Cardiolipin biosynthesis occurs mainly in the mitochondria, but there also exists an alternative synthesis route for CDP-diacylglycerol that takes place in the endoplasmic reticulum. This second route may supplement this pathway. All membrane-localized enzymes are coloured dark green in the image. First, dihydroxyacetone phosphate (or glycerone phosphate) from glycolysis is used by the cytosolic enzyme glycerol-3-phosphate dehydrogenase [NAD(+)] to synthesize sn-glycerol 3-phosphate. Second, the mitochondrial outer membrane enzyme glycerol-3-phosphate acyltransferase esterifies an acyl-group to the sn-1 position of sn-glycerol 3-phosphate to form 1-acyl-sn-glycerol 3-phosphate (lysophosphatidic acid or LPA). Third, the enzyme 1-acyl-sn-glycerol-3-phosphate acyltransferase converts LPA into phosphatidic acid (PA or 1,2-diacyl-sn-glycerol 3-phosphate) by esterifying an acyl-group to the sn-2 position of the glycerol backbone. PA is then transferred to the inner mitochondrial membrane to continue cardiolipin synthesis. Fourth, magnesium-dependent phosphatidate cytidylyltransferase catalyzes the conversion of PA into CDP-diacylglycerol. Fifth, CDP-diacylglycerol--glycerol-3-phosphate 3-phosphatidyltransferase synthesizes phosphatidylglycerophosphate (PGP). Sixth, phosphatidylglycerophosphatase and protein-tyrosine phosphatase dephosphorylates PGP to form phosphatidylglycerol (PG). Last, cardiolipin synthase catalyzes the synthesis of cardiolipin by transferring a phosphatidyl group from a second CDP-diacylglycerol to PG. It requires a divalent metal cation cofactor.

Proteins
Phosphatidate cytidylyltransferase (CdsA-RA, B6IDT4); BcDNA.GH07066 (mino, Q9Y137); 1-acyl-sn-glycerol-3-phosphate acyltransferase (Agpat1, Q9VYJ4); Glycerol-3-phosphate dehydrogenase [NAD(+)], cytoplasmic (Gpdh, Q9VML0); CDP-diacylglycerol--glycerol-3-phosphate 3-phosphatidyltransferase (PL D, Q9VE36); Phosphatidylglycerophosphatase and protein-tyrosine phosphatase 1 (PTPMT1, Q9VCI6); Probable cardiolipin synthase (CMP-forming) (CLS, Q9VBN4)

Metabolites
CDP-DG(14:0/18:1(9Z)); CDP-DG(22:0/22:1(13Z)); CL(14:0/18:1(9Z)/22:0/22:1(13Z)); Coenzyme A; Cytidine monophosphate; Cytidine triphosphate; Dihydroxyacetone phosphate; Glycerol 3-phosphate; Hydrogen Ion; LPA(14:0/0:0); NAD; NADH; Oleoyl-CoA; PA(14:0/18:1(9Z)); PG(14:0/18:1(9Z)); PGP(14:0/18:1(9Z)); Phosphate; Pyrophosphate; Tetradecanoyl-CoA; Water

Steps
1. NADH + Dihydroxyacetone phosphate + Hydrogen Ion => NAD + Glycerol 3-phosphate; catalysed by Glycerol-3-phosphate dehydrogenase [NAD(+)], cytoplasmic (Gpdh)
2. Tetradecanoyl-CoA + Glycerol 3-phosphate => Coenzyme A + LPA(14:0/0:0); catalysed by BcDNA.GH07066 (mino)
3. Oleoyl-CoA + LPA(14:0/0:0) => Coenzyme A + PA(14:0/18:1(9Z)); catalysed by 1-acyl-sn-glycerol-3-phosphate acyltransferase (Agpat1)
4. Transport: PA(14:0/18:1(9Z)) [Mitochondrial Outer Membrane] => PA(14:0/18:1(9Z)) [Mitochondrial Inner Membrane]
5. Cytidine triphosphate + PA(14:0/18:1(9Z)) => CDP-DG(14:0/18:1(9Z)) + Pyrophosphate; catalysed by Phosphatidate cytidylyltransferase (CdsA-RA); EC 2.7.7.41
6. CDP-DG(14:0/18:1(9Z)) + Glycerol 3-phosphate => Cytidine monophosphate + PGP(14:0/18:1(9Z)); catalysed by CDP-diacylglycerol--glycerol-3-phosphate 3-phosphatidyltransferase (PL D); EC 2.7.8.5
7. Water + PGP(14:0/18:1(9Z)) => PG(14:0/18:1(9Z)) + Phosphate; catalysed by Phosphatidylglycerophosphatase and protein-tyrosine phosphatase 1 (PTPMT1)
8. PG(14:0/18:1(9Z)) + CDP-DG(22:0/22:1(13Z)) => Cytidine monophosphate + CL(14:0/18:1(9Z)/22:0/22:1(13Z)); catalysed by Probable cardiolipin synthase (CMP-forming) (CLS)

Linked pathways
Glycolysis via Dihydroxyacetone phosphate

References
PMID 21676256, PMID 22409430, PMID 21985965, PMID 10731132, PMID 12537568, PMID 12537572